One subsystem of 1235793.0 (lanl/friendlyNets), a genome-scale metabolic model of Lachnospiraceae bacterium MD335: 12 reactions and 11 genes.
The model file names no subsystems; reactions are grouped by the subsystem or pathway that their identifiers have in BiGG, VMH, KEGG or MetaCyc, so a group may be only a fragment of its pathway.

1. NAD+ phosphohydrolase, EC 3.6.1.22, 3.6.1.9
   H2O + NAD -> AMP + 2 H+ + Nicotinamide ribonucleotide  (cytosol)
   Genes: EOS41478.1 or EOS45831.1

2. Nicotinamide ribonucleotide phosphohydrolase, EC 3.1.3.5
   Nicotinamide ribonucleotide + H2O -> N-Ribosylnicotinamide + Phosphate  (cytosol)
   Genes: EOS45552.1

3. N-Ribosylnicotinamide:orthophosphate ribosyltransferase, EC 2.4.2.1
   Phosphate + N-Ribosylnicotinamide <-> H+ + Nicotinamide + Ribose 1-phosphate  (cytosol)
   Genes: EOS52030.1 or EOS46534.1

4. Nicotinamide amidohydrolase, EC 3.5.1.19, 3.5.1.4
   Nicotinamide + H2O -> Niacin + NH3  (cytosol)
   Genes: EOS52701.1

5. nicotinic acid mononucleotide pyrophosphorylase, EC 2.4.2.11, 6.3.4.21
   H2O + ATP + PRPP + Niacin -> ADP + Phosphate + PPi + H+ + Nicotinate ribonucleotide  (cytosol)
   Genes: EOS53112.1

6. Nicotinate D-ribonucleotide phosphohydrolase, EC 3.1.3.5
   Nicotinate ribonucleotide + H2O -> Nicotinate D-ribonucleoside + Phosphate  (cytosol)
   Genes: EOS45552.1 or EOS46354.1

7. Nicotinate D-ribonucleoside:orthophosphate ribosyltransferase, EC 2.4.2.1
   Phosphate + Nicotinate D-ribonucleoside <-> H+ + Niacin + Ribose 1-phosphate  (cytosol)
   Genes: EOS52030.1 or EOS46534.1

8. Nicotinate D-ribonucleotide:diphosphate phosphoribosyltransferase, EC 2.4.2.11
   PPi + Nicotinate ribonucleotide <-> PRPP + Niacin  (cytosol)
   Genes: EOS53112.1

9. ATP:nicotinamide-nucleotide adenylyltransferase, EC 2.7.7.1, 2.7.7.18
   ATP + Nicotinate ribonucleotide <-> Deamido-NAD + PPi  (cytosol)
   Genes: EOS46704.1

10. deamido-NAD+:ammonia ligase (AMP-forming), EC 6.3.1.5, 6.3.5.1
   ATP + NH3 + Deamido-NAD -> NAD + PPi + AMP + 2 H+  (cytosol)
   Genes: EOS52150.1

11. ATP:nicotinamide-nucleotide adenylyltransferase, EC 2.7.7.1, 2.7.7.18
   ATP + Nicotinamide ribonucleotide -> NAD + PPi  (cytosol)
   Genes: EOS46704.1

12. ATP:NAD+ 2'-phosphotransferase, EC 2.7.1.23
   ATP + NAD -> NADP + ADP + H+  (cytosol)
   Genes: EOS51577.1

Genes: EOS45552.1, EOS46354.1, EOS52701.1, EOS46704.1, EOS52030.1, EOS46534.1, EOS53112.1, EOS41478.1, EOS45831.1, EOS51577.1, EOS52150.1

Subsystem: Nicotinate and nicotinamide metabolism